A KEGG organism pathway
Organism: Embiotoca jacksoni (black perch) (Eukaryotes > Animals > Fishes > other Teleostei) (part 2 of 13)
The steps and any description are KEGG's general ones. This genome's genes are matched to them by orthology.

[Reaction sequence 5]
14) (Glc)1 (GlcNAc)2 (Man)9 (PP-Dol)1 <=> (Glc)2 (GlcNAc)2 (Man)9 (PP-Dol)1. Dolichyl D-glucosyl phosphate + G10598 <=> Dolichyl phosphate + G10599 (R06263, EC 2.4.1.265). Catalysed by alpha-1,3-glucosyltransferase: alg8 (138196037).
15) (Glc)2 (GlcNAc)2 (Man)9 (PP-Dol)1 <=> (Glc)3 (GlcNAc)2 (Man)9 (PP-Dol)1. Dolichyl D-glucosyl phosphate + G10599 <=> Dolichyl phosphate + G00008 (R06264, EC 2.4.1.256). Catalysed by alpha-1,2-glucosyltransferase: alg10 (138202564).

[Reaction sequence 6]
1) Acetyl-CoA + Oxaloacetate <=> Citrate. Citrate + CoA <=> Acetyl-CoA + H2O + Oxaloacetate (R00351, EC 2.3.3.1). Catalysed by citrate synthase: cs (138192927).
2) Citrate <=> Isocitrate. Citrate <=> cis-Aconitate + H2O (R01325, EC 4.2.1.3). Catalysed by aconitate hydratase: 138198254, aco2 (138202224), aco1 (138203995). Then: Isocitrate <=> cis-Aconitate + H2O (R01900, EC 4.2.1.3). Catalysed by aconitate hydratase: 138198254, aco2, aco1. Alternatively: Citrate <=> Isocitrate (R01324, EC 4.2.1.3). Catalysed by aconitate hydratase: 138198254, aco2, aco1.
3) Isocitrate <=> 2-Oxoglutarate. Isocitrate + NADP+ <=> Oxalosuccinate + NADPH + H+ (R01899, EC 1.1.1.42). Catalysed by isocitrate dehydrogenase: idh2 (138206474), 138212900, idh1 (138215322). Then: Oxalosuccinate <=> 2-Oxoglutarate + CO2 (R00268, EC 1.1.1.42). Catalysed by isocitrate dehydrogenase: idh2, 138212900, idh1. Alternatively: Isocitrate + NADP+ <=> 2-Oxoglutarate + CO2 + NADPH + H+ (R00267, EC 1.1.1.42). Catalysed by isocitrate dehydrogenase: idh2, 138212900, idh1. Alternatively: Isocitrate + NAD+ <=> 2-Oxoglutarate + CO2 + NADH + H+ (R00709, EC 1.1.1.41). Catalysed by isocitrate dehydrogenase (NAD+): 138192319, idh3g (138192780), 138194676, idh3b (138195051), idh3a (138206742).
4) 2-Oxoglutarate + Enzyme N6-(lipoyl)lysine => [Dihydrolipoyllysine-residue succinyltransferase] S-succinyldihydrolipoyllysine. 2-Oxoglutarate + Thiamin diphosphate <=> 3-Carboxy-1-hydroxypropyl-ThPP + CO2 (R00621, EC 1.2.4.2). Catalysed by 2-oxoglutarate dehydrogenase E1 component: ogdha (138194735), ogdhl (138195320), ogdhb (138208453). Then: 3-Carboxy-1-hydroxypropyl-ThPP + Enzyme N6-(lipoyl)lysine <=> [Dihydrolipoyllysine-residue succinyltransferase] S-succinyldihydrolipoyllysine + Thiamin diphosphate (R03316, EC 1.2.4.2). Catalysed by 2-oxoglutarate dehydrogenase E1 component: ogdha, ogdhl, ogdhb. Alternatively: 2-Oxoglutarate + Enzyme N6-(lipoyl)lysine <=> [Dihydrolipoyllysine-residue succinyltransferase] S-succinyldihydrolipoyllysine + CO2 (R01700, EC 1.2.4.2). Catalysed by 2-oxoglutarate dehydrogenase E1 component: ogdha, ogdhl, ogdhb.
5) [Dihydrolipoyllysine-residue succinyltransferase] S-succinyldihydrolipoyllysine => Succinyl-CoA + Enzyme N6-(dihydrolipoyl)lysine. Succinyl-CoA + Enzyme N6-(dihydrolipoyl)lysine <=> CoA + [Dihydrolipoyllysine-residue succinyltransferase] S-succinyldihydrolipoyllysine (R02570, EC 2.3.1.61). Catalysed by 2-oxoglutarate dehydrogenase E2 component (dihydrolipoamide succinyltransferase): 138193802, dlst (138199844).
6) Enzyme N6-(dihydrolipoyl)lysine <=> Enzyme N6-(lipoyl)lysine. Enzyme N6-(dihydrolipoyl)lysine + NAD+ <=> Enzyme N6-(lipoyl)lysine + NADH + H+ (R07618, EC 1.8.1.4). Catalysed by dihydrolipoyl dehydrogenase: dldh (138206194).
7) Succinyl-CoA <=> Succinate. GTP + Succinate + CoA <=> GDP + Orthophosphate + Succinyl-CoA (R00432, EC 6.2.1.4). Catalysed by succinyl-CoA synthetase alpha subunit: suclg1 (138208911); succinyl-CoA synthetase beta subunit: suclg2 (138197113), sucla2 (138201553). Alternatively: ITP + Succinate + CoA <=> IDP + Orthophosphate + Succinyl-CoA (R00727, EC 6.2.1.4). Catalysed by succinyl-CoA synthetase alpha subunit: suclg1; succinyl-CoA synthetase beta subunit: suclg2, sucla2.
8) Succinate <=> Fumarate. Quinone + Succinate <=> Hydroquinone + Fumarate (R02164, EC 1.3.5.1). Catalysed by succinate dehydrogenase (ubiquinone) flavoprotein subunit: sdha (138194516); succinate dehydrogenase (ubiquinone) iron-sulfur subunit: 138193297, sdhb (138200473); succinate dehydrogenase (ubiquinone) cytochrome b560 subunit: sdhc (138215542); succinate dehydrogenase (ubiquinone) membrane anchor subunit: sdhdb (138196955).
9) Fumarate <=> (S)-Malate. (S)-Malate <=> Fumarate + H2O (R01082, EC 4.2.1.2). Catalysed by fumarate hydratase, class II: fh (138198775).
10) (S)-Malate <=> Oxaloacetate. (S)-Malate + NAD+ <=> Oxaloacetate + NADH + H+ (R00342, EC 1.1.1.37). Catalysed by malate dehydrogenase: mdh1ab (138195128), 138208880; malate dehydrogenase: mdh2 (138194493).

[Reaction sequence 7]
1) beta-D-Glucose 6-phosphate <=> D-Glucono-1,5-lactone 6-phosphate. beta-D-Glucose 6-phosphate + NADP+ <=> D-Glucono-1,5-lactone 6-phosphate + NADPH + H+ (R02736, EC 1.1.1.363, 1.1.1.49). Catalysed by glucose-6-phosphate 1-dehydrogenase: g6pd (138192648), 138193227; hexose-6-phosphate dehydrogenase: h6pd (138195548). Alternatively: beta-D-Glucose 6-phosphate + NAD+ <=> D-Glucono-1,5-lactone 6-phosphate + NADH + H+ (R10907, EC 1.1.1.363). Catalysed by glucose-6-phosphate 1-dehydrogenase: g6pd, 138193227.
2) D-Glucono-1,5-lactone 6-phosphate <=> 6-Phospho-D-gluconate. D-Glucono-1,5-lactone 6-phosphate + H2O <=> 6-Phospho-D-gluconate (R02035, EC 3.1.1.31). Catalysed by 6-phosphogluconolactonase: pgls (138197887); hexose-6-phosphate dehydrogenase: h6pd.
3) 6-Phospho-D-gluconate <=> D-Ribulose 5-phosphate. 6-Phospho-D-gluconate + NADP+ <=> D-Ribulose 5-phosphate + CO2 + NADPH + H+ (R01528, EC 1.1.1.44). Catalysed by 6-phosphogluconate dehydrogenase: pgd (138193217). Alternatively: 6-Phospho-D-gluconate + NAD+ <=> D-Ribulose 5-phosphate + CO2 + NADH + H+ (R10221, EC 1.1.1.343). Catalysed by 6-phosphogluconate dehydrogenase: pgd.
4) D-Ribulose 5-phosphate <=> D-Xylulose 5-phosphate (R01529, EC 5.1.3.1). Catalysed by ribulose-phosphate 3-epimerase: rpe (138200946).
5) From the product of step 3: D-Ribulose 5-phosphate <=> D-Ribose 5-phosphate. D-Ribose 5-phosphate <=> D-Ribulose 5-phosphate (R01056, EC 5.3.1.6). Catalysed by ribose 5-phosphate isomerase A: rpia (138205101).
6) D-Ribose 5-phosphate + D-Xylulose 5-phosphate <=> Sedoheptulose 7-phosphate + D-Glyceraldehyde 3-phosphate. Sedoheptulose 7-phosphate + D-Glyceraldehyde 3-phosphate <=> D-Ribose 5-phosphate + D-Xylulose 5-phosphate (R01641, EC 2.2.1.1). Catalysed by transketolase: tktb (138192969), 138193263, tkta (138194475).
7) Sedoheptulose 7-phosphate + D-Glyceraldehyde 3-phosphate <=> D-Erythrose 4-phosphate + D-Fructose 6-phosphate (R08575, EC 2.2.1.2). Catalysed by transaldolase: taldo1 (138208049).
8) D-Erythrose 4-phosphate + D-Xylulose 5-phosphate <=> D-Fructose 6-phosphate + D-Glyceraldehyde 3-phosphate. D-Fructose 6-phosphate + D-Glyceraldehyde 3-phosphate <=> D-Erythrose 4-phosphate + D-Xylulose 5-phosphate (R01067, EC 2.2.1.1). Catalysed by transketolase: tktb, 138193263, tkta.
9) D-Fructose 6-phosphate <=> alpha-D-Glucose 6-phosphate. alpha-D-Glucose 6-phosphate <=> D-Fructose 6-phosphate (R13199, EC 5.3.1.9). Catalysed by glucose-6-phosphate isomerase: 138212450, gpib (138213276).
10) alpha-D-Glucose 6-phosphate <=> beta-D-Glucose 6-phosphate (R02739, EC 5.3.1.9). Catalysed by glucose-6-phosphate isomerase: 138212450, gpib.

[Reaction sequence 8]
1) alpha-D-Glucose <=> alpha-D-Glucose 6-phosphate. ATP + alpha-D-Glucose <=> ADP + alpha-D-Glucose 6-phosphate (R01786, EC 2.7.1.1, 2.7.1.2). Catalysed by hexokinase: 138194949, hk2 (138208297), 138208953, hk1 (138213153), 138213154; glucokinase: gck (138191488). Alternatively: alpha-D-Glucose + ADP <=> alpha-D-Glucose 6-phosphate + AMP (R09085, EC 2.7.1.147). Catalysed by ADP-dependent glucokinase: adpgk (138206369), adpgk2 (138213114).
2) alpha-D-Glucose 6-phosphate <=> D-Fructose 6-phosphate. Reaction R13199 (138212450, gpib), as in step 9 of reaction sequence 7.
3) D-Fructose 6-phosphate <=> D-Fructose 1,6-bisphosphate. ATP + D-Fructose 6-phosphate <=> ADP + D-Fructose 1,6-bisphosphate (R00756, EC 2.7.1.11). Catalysed by 6-phosphofructokinase 1: pfkma (138193554), pfkpa (138199325), pfkla (138201285), pfkmb (138201472), pfkpb (138214057).
4) D-Fructose 1,6-bisphosphate <=> Glycerone phosphate + D-Glyceraldehyde 3-phosphate (R01068, EC 4.1.2.13). Catalysed by fructose-bisphosphate aldolase, class I: aldocb (138196394), aldoab (138202018), aldoca (138205374), aldob (138211470), 138214233.
5) Glycerone phosphate <=> D-Glyceraldehyde 3-phosphate. D-Glyceraldehyde 3-phosphate <=> Glycerone phosphate (R01015, EC 5.3.1.1). Catalysed by triosephosphate isomerase (TIM): tpi1b (138194057), 138209967.
6) D-Glyceraldehyde 3-phosphate <=> 3-Phospho-D-glyceroyl phosphate. D-Glyceraldehyde 3-phosphate + Orthophosphate + NAD+ <=> 3-Phospho-D-glyceroyl phosphate + NADH + H+ (R01061, EC 1.2.1.12). Catalysed by glyceraldehyde 3-phosphate dehydrogenase (phosphorylating): gapdh (138194077), 138209931; glyceraldehyde-3-phosphate dehydrogenase (phosphorylating), spermatogenic: gapdhs (138194507).
7) 3-Phospho-D-glyceroyl phosphate <=> 3-Phospho-D-glycerate. ATP + 3-Phospho-D-glycerate <=> ADP + 3-Phospho-D-glyceroyl phosphate (R01512, EC 2.7.2.3). Catalysed by phosphoglycerate kinase: pgk1 (138196067).
8) 3-Phospho-D-glycerate <=> 2-Phospho-D-glycerate. 2-Phospho-D-glycerate <=> 3-Phospho-D-glycerate (R01518, EC 5.4.2.11). Catalysed by 2,3-bisphosphoglycerate-dependent phosphoglycerate mutase: pgam1b (138192391), 138195353, pgam2 (138206329); bisphosphoglycerate/phosphoglycerate mutase: bpgm (138206408).
9) 2-Phospho-D-glycerate <=> Phosphoenolpyruvate. 2-Phospho-D-glycerate <=> Phosphoenolpyruvate + H2O (R00658, EC 4.2.1.11). Catalysed by enolase 1/2/3: eno1a (138192763), 138194059, eno1b (138194836), 138209966, eno3 (138214145); enolase 4: eno4 (138213530).
10) Phosphoenolpyruvate <=> Pyruvate. ATP + Pyruvate <=> ADP + Phosphoenolpyruvate (R00200, EC 2.7.1.40). Catalysed by pyruvate kinase: pklr (138194167), pkmb (138206361), pkma (138212802).

[Reaction sequence 9]
1) Dolichyl phosphate D-mannose + [Protein]-L-serine <=> (Man)1 (Ser/Thr)1. Dolichyl phosphate D-mannose + [Protein]-L-serine <=> Dolichyl phosphate + G13027 (R07620, EC 2.4.1.109). Catalysed by dolichyl-phosphate-mannose-protein mannosyltransferase: pomt1 (138194701), pomt2 (138199836).
2) (Man)1 (Ser/Thr)1 <=> (GlcNAc)1 (Man)1 (Ser/Thr)1. UDP-N-acetyl-D-glucosamine + G13027 <=> UDP + G13087 (R11407, EC 2.4.1.312). Catalysed by protein O-mannose beta-1,4-N-acetylglucosaminyltransferase: pomgnt2 (138194599).
3) (GlcNAc)1 (Man)1 (Ser/Thr)1 <=> O-mannose core M3. G13087 + UDP-N-acetyl-D-galactosamine <=> O-mannose core M3 + UDP (R12292, EC 2.4.1.313). Catalysed by beta-1,3-N-acetylgalactosaminyltransferase 2: b3galnt2 (138195539).
4) O-mannose core M3 <=> Phospho-core M3. O-mannose core M3 + ATP <=> Phospho-core M3 + ADP (R12293, EC 2.7.1.183). Catalysed by glycoprotein-mannosyl O6-kinase: pomk (138210107).
5) New starting compound: CTP + D-Ribitol 5-phosphate <=> CDP-ribitol. CTP + D-Ribitol 5-phosphate <=> Diphosphate + CDP-ribitol (R02921, EC 2.7.7.40). Catalysed by D-ribitol-5-phosphate cytidylyltransferase: crppa (138193725).
6) CDP-ribitol + Phospho-core M3 <=> (GalNAc)1 (GlcNAc)1 (Man)1 (Rib-ol)1 (P)2 (Ser/Thr)1. Phospho-core M3 + CDP-ribitol <=> G13093 + CMP (R12294, EC 2.7.8.-). Catalysed by fukutin: fktn (138209130).
7) (GalNAc)1 (GlcNAc)1 (Man)1 (Rib-ol)1 (P)2 (Ser/Thr)1 <=> (GalNAc)1 (GlcNAc)1 (Man)1 (Rib-ol)2 (P)3 (Ser/Thr)1. G13093 + CDP-ribitol <=> G13094 + CMP (R12295, EC 2.7.8.-). Catalysed by fukutin-related protein: fkrp (138197348).
8) (GalNAc)1 (GlcNAc)1 (Man)1 (Rib-ol)2 (P)3 (Ser/Thr)1 <=> (GalNAc)1 (GlcNAc)1 (Man)1 (Rib-ol)2 (Xyl)1 (P)3 (Ser/Thr)1. UDP-D-xylose + G13094 <=> UDP + G13095 (R12244, EC 2.4.2.61). Catalysed by alpha-dystroglycan beta1,4-xylosyltransferase: rxylt1 (138206381).
9) (GalNAc)1 (GlcNAc)1 (Man)1 (Rib-ol)2 (Xyl)1 (P)3 (Ser/Thr)1 <=> (GalNAc)1 (GlcA)1 (GlcNAc)1 (Man)1 (Rib-ol)2 (Xyl)1 (P)3 (Ser/Thr)1. G13095 + UDP-D-glucuronate <=> G13096 + UDP (R12296, EC 2.4.1.-). Catalysed by beta-1,4-glucuronyltransferase 1: b4gat1 (138212004).
10) (GalNAc)1 (GlcA)1 (GlcNAc)1 (Man)1 (Rib-ol)2 (Xyl)1 (P)3 (Ser/Thr)1 <=> (GalNAc)1 (GlcA)1 (GlcNAc)1 (Man)1 (Rib-ol)2 (Xyl)2 (P)3 (Ser/Thr)1. G13096 + UDP-D-xylose <=> G13097 + UDP (R12297, EC 2.4.2.-). Catalysed by glycosyltransferase-like protein LARGE: large2 (138192310), large1 (138202423).
11) (GalNAc)1 (GlcA)1 (GlcNAc)1 (Man)1 (Rib-ol)2 (Xyl)2 (P)3 (Ser/Thr)1 <=> (GalNAc)1 (GlcA)2 (GlcNAc)1 (Man)1 (Rib-ol)2 (Xyl)2 (P)3 (Ser/Thr)1. G13097 + UDP-D-glucuronate <=> G13098 + UDP (R12298, EC 2.4.1.-). Catalysed by glycosyltransferase-like protein LARGE: large2, large1.

[Reaction sequence 10 (genes listed for only part of it)]
1) 5-Phospho-alpha-D-ribose 1-diphosphate + L-Glutamine <=> 5-Phosphoribosylamine. 5-Phosphoribosylamine + Diphosphate + L-Glutamate <=> L-Glutamine + 5-Phospho-alpha-D-ribose 1-diphosphate + H2O (R01072, EC 2.4.2.14). Catalysed by amidophosphoribosyltransferase: ppat (138198910).
2) 5-Phosphoribosylamine <=> 5'-Phosphoribosylglycinamide. ATP + 5-Phosphoribosylamine + Glycine <=> ADP + Orthophosphate + 5'-Phosphoribosylglycinamide (R04144, EC 6.3.4.13). Catalysed by phosphoribosylamine--glycine ligase / phosphoribosylglycinamide formyltransferase / phosphoribosylformylglycinamidine cyclo-ligase: gart (138207188).
3) 5'-Phosphoribosylglycinamide <=> 5'-Phosphoribosyl-N-formylglycinamide. 10-Formyltetrahydrofolate + 5'-Phosphoribosylglycinamide <=> Tetrahydrofolate + 5'-Phosphoribosyl-N-formylglycinamide (R04325, EC 2.1.2.2). Catalysed by phosphoribosylamine--glycine ligase / phosphoribosylglycinamide formyltransferase / phosphoribosylformylglycinamidine cyclo-ligase: gart.
4) 5'-Phosphoribosyl-N-formylglycinamide <=> 2-(Formamido)-N1-(5'-phosphoribosyl)acetamidine. ATP + 5'-Phosphoribosyl-N-formylglycinamide + L-Glutamine + H2O <=> ADP + Orthophosphate + 2-(Formamido)-N1-(5'-phosphoribosyl)acetamidine + L-Glutamate (R04463, EC 6.3.5.3). Catalysed by phosphoribosylformylglycinamidine synthase: pfas (138198590).
5) 2-(Formamido)-N1-(5'-phosphoribosyl)acetamidine <=> Aminoimidazole ribotide. ATP + 2-(Formamido)-N1-(5'-phosphoribosyl)acetamidine <=> ADP + Orthophosphate + Aminoimidazole ribotide (R04208, EC 6.3.3.1). Catalysed by phosphoribosylamine--glycine ligase / phosphoribosylglycinamide formyltransferase / phosphoribosylformylglycinamidine cyclo-ligase: gart.
6) Aminoimidazole ribotide <=> 5-Carboxyamino-1-(5-phospho-D-ribosyl)imidazole. Reaction R07404. No gene is listed for this step.
7) 5-Carboxyamino-1-(5-phospho-D-ribosyl)imidazole <=> 1-(5-Phospho-D-ribosyl)-5-amino-4-imidazolecarboxylate. Reaction R07405. No gene is listed for this step.
  Alternative to steps 6-7: Aminoimidazole ribotide <=> 1-(5-Phospho-D-ribosyl)-5-amino-4-imidazolecarboxylate. 1-(5-Phospho-D-ribosyl)-5-amino-4-imidazolecarboxylate <=> Aminoimidazole ribotide + CO2 (R04209, EC 4.1.1.21). Catalysed by phosphoribosylaminoimidazole carboxylase / phosphoribosylaminoimidazole-succinocarboxamide synthase: paics (138198908).
8) 1-(5-Phospho-D-ribosyl)-5-amino-4-imidazolecarboxylate <=> 1-(5'-Phosphoribosyl)-5-amino-4-(N-succinocarboxamide)-imidazole. ATP + 1-(5-Phospho-D-ribosyl)-5-amino-4-imidazolecarboxylate + L-Aspartate <=> ADP + Orthophosphate + 1-(5'-Phosphoribosyl)-5-amino-4-(N-succinocarboxamide)-imidazole (R04591, EC 6.3.2.6). Catalysed by phosphoribosylaminoimidazole carboxylase / phosphoribosylaminoimidazole-succinocarboxamide synthase: paics.
9) 1-(5'-Phosphoribosyl)-5-amino-4-(N-succinocarboxamide)-imidazole <=> 1-(5'-Phosphoribosyl)-5-amino-4-imidazolecarboxamide. 1-(5'-Phosphoribosyl)-5-amino-4-(N-succinocarboxamide)-imidazole <=> Fumarate + 1-(5'-Phosphoribosyl)-5-amino-4-imidazolecarboxamide (R04559, EC 4.3.2.2). Catalysed by adenylosuccinate lyase: adsl (138198300).
10) 1-(5'-Phosphoribosyl)-5-amino-4-imidazolecarboxamide <=> 1-(5'-Phosphoribosyl)-5-formamido-4-imidazolecarboxamide. 10-Formyltetrahydrofolate + 1-(5'-Phosphoribosyl)-5-amino-4-imidazolecarboxamide <=> Tetrahydrofolate + 1-(5'-Phosphoribosyl)-5-formamido-4-imidazolecarboxamide (R04560, EC 2.1.2.3). Catalysed by phosphoribosylaminoimidazolecarboxamide formyltransferase / IMP cyclohydrolase: atic (138213312).
11) 1-(5'-Phosphoribosyl)-5-formamido-4-imidazolecarboxamide <=> IMP. IMP + H2O <=> 1-(5'-Phosphoribosyl)-5-formamido-4-imidazolecarboxamide (R01127, EC 3.5.4.10). Catalysed by phosphoribosylaminoimidazolecarboxamide formyltransferase / IMP cyclohydrolase: atic.

[Reaction sequence 11]
1) L-Lysine <=> N6-(L-1,3-Dicarboxypropyl)-L-lysine. N6-(L-1,3-Dicarboxypropyl)-L-lysine + NADP+ + H2O <=> L-Lysine + 2-Oxoglutarate + NADPH + H+ (R00716, EC 1.5.1.8). Catalysed by alpha-aminoadipic semialdehyde synthase: aass (138206163).
2) N6-(L-1,3-Dicarboxypropyl)-L-lysine <=> L-2-Aminoadipate 6-semialdehyde. N6-(L-1,3-Dicarboxypropyl)-L-lysine + NAD+ + H2O <=> L-Glutamate + L-2-Aminoadipate 6-semialdehyde + NADH + H+ (R02313, EC 1.5.1.9). Catalysed by alpha-aminoadipic semialdehyde synthase: aass.
3) L-2-Aminoadipate 6-semialdehyde <=> L-2-Aminoadipate. L-2-Aminoadipate 6-semialdehyde + NAD+ + H2O <=> L-2-Aminoadipate + NADH + H+ (R03102, EC 1.2.1.31). Catalysed by aldehyde dehydrogenase family 7 member A1: aldh7a1 (138198564). Alternatively: L-2-Aminoadipate 6-semialdehyde + NADP+ + H2O <=> L-2-Aminoadipate + NADPH + H+ (R03103, EC 1.2.1.31). Catalysed by aldehyde dehydrogenase family 7 member A1: aldh7a1.
4) L-2-Aminoadipate <=> 2-Oxoadipate. L-2-Aminoadipate + 2-Oxoglutarate <=> 2-Oxoadipate + L-Glutamate (R01939, EC 2.6.1.39). Catalysed by kynurenine/2-aminoadipate aminotransferase: aadat (138211926).
5) 2-Oxoadipate + Enzyme N6-(lipoyl)lysine => [Dihydrolipoyllysine-residue succinyltransferase] S-glutaryldihydrolipoyllysine. 2-Oxoadipate + Enzyme N6-(lipoyl)lysine <=> [Dihydrolipoyllysine-residue succinyltransferase] S-glutaryldihydrolipoyllysine + CO2 (R01940, EC 1.2.4.-). Catalysed by 2-oxoadipate dehydrogenase E1 component: dhtkd1 (138206303). Alternatively: 2-Oxoadipate + Thiamin diphosphate <=> 4-Carboxy-1-hydroxybutyryl-ThPP + CO2 (R13166, EC 1.2.4.-). Catalysed by 2-oxoadipate dehydrogenase E1 component: dhtkd1. Then: 4-Carboxy-1-hydroxybutyryl-ThPP + Enzyme N6-(lipoyl)lysine <=> [Dihydrolipoyllysine-residue succinyltransferase] S-glutaryldihydrolipoyllysine + Thiamin diphosphate (R13167, EC 1.2.4.-). Catalysed by 2-oxoadipate dehydrogenase E1 component: dhtkd1.
6) [Dihydrolipoyllysine-residue succinyltransferase] S-glutaryldihydrolipoyllysine => Glutaryl-CoA. Glutaryl-CoA + Enzyme N6-(dihydrolipoyl)lysine <=> CoA + [Dihydrolipoyllysine-residue succinyltransferase] S-glutaryldihydrolipoyllysine (R02571, EC 2.3.1.61). Catalysed by 2-oxoglutarate dehydrogenase E2 component (dihydrolipoamide succinyltransferase): 138193802, dlst.
  Alternative to steps 5-6: 2-Oxoadipate <=> Glutaryl-CoA. 2-Oxoadipate + CoA + NAD+ <=> Glutaryl-CoA + CO2 + NADH + H+ (R01933, EC 1.2.1.-). Catalysed by dihydrolipoyl dehydrogenase: dldh; 2-oxoglutarate dehydrogenase E2 component (dihydrolipoamide succinyltransferase): 138193802, dlst; 2-oxoadipate dehydrogenase E1 component: dhtkd1.
7) New starting compound: Enzyme N6-(dihydrolipoyl)lysine <=> Enzyme N6-(lipoyl)lysine. Reaction R07618 (dldh), as in step 6 of reaction sequence 6.
8) From the product of step 6: Glutaryl-CoA <=> Crotonoyl-CoA. Glutaryl-CoA + Electron-transferring flavoprotein <=> Crotonoyl-CoA + Reduced electron-transferring flavoprotein + CO2 (R02488, EC 1.3.8.6). Catalysed by glutaryl-CoA dehydrogenase: 138198140, 138208221.
9) Crotonoyl-CoA <=> (S)-3-Hydroxybutanoyl-CoA. Reaction R03026 (echs1, ehhadh, hadhab), as in step 26 of reaction sequence 2.
10) (S)-3-Hydroxybutanoyl-CoA <=> Acetoacetyl-CoA. Reaction R01975 (hadh, ehhadh), as in step 27 of reaction sequence 2.

[Reaction sequence 12]
1) L-Leucine <=> 4-Methyl-2-oxopentanoate. L-Leucine + 2-Oxoglutarate <=> 4-Methyl-2-oxopentanoate + L-Glutamate (R01090, EC 2.6.1.42). Catalysed by branched-chain amino acid aminotransferase: bcat1 (138202548), bcat2 (138207818).
2) 4-Methyl-2-oxopentanoate + Enzyme N6-(lipoyl)lysine => [Dihydrolipoyllysine-residue (2-methylpropanoyl)transferase] S-(3-methylbutanoyl)dihydrolipoyllysine. 4-Methyl-2-oxopentanoate + Thiamin diphosphate <=> 3-Methyl-1-hydroxybutyl-ThPP + CO2 (R07601, EC 1.2.4.4). Catalysed by 2-oxoisovalerate dehydrogenase E1 component subunit alpha: bckdha (138205268); 2-oxoisovalerate dehydrogenase E1 component subunit beta: bckdhb (138194552). Then: 3-Methyl-1-hydroxybutyl-ThPP + Enzyme N6-(lipoyl)lysine <=> [Dihydrolipoyllysine-residue (2-methylpropanoyl)transferase] S-(3-methylbutanoyl)dihydrolipoyllysine + Thiamin diphosphate (R07602, EC 1.2.4.4). Catalysed by 2-oxoisovalerate dehydrogenase E1 component subunit alpha: bckdha; 2-oxoisovalerate dehydrogenase E1 component subunit beta: bckdhb.
3) [Dihydrolipoyllysine-residue (2-methylpropanoyl)transferase] S-(3-methylbutanoyl)dihydrolipoyllysine <=> 3-Methylbutanoyl-CoA + Enzyme N6-(dihydrolipoyl)lysine. 3-Methylbutanoyl-CoA + Enzyme N6-(dihydrolipoyl)lysine <=> CoA + [Dihydrolipoyllysine-residue (2-methylpropanoyl)transferase] S-(3-methylbutanoyl)dihydrolipoyllysine (R04097, EC 2.3.1.168). Catalysed by 2-oxoisovalerate dehydrogenase E2 component (dihydrolipoyl transacylase): dbt (138194850).
4) Enzyme N6-(dihydrolipoyl)lysine <=> Enzyme N6-(lipoyl)lysine. Reaction R07618 (dldh), as in step 6 of reaction sequence 6.
5) From the product of step 3: 3-Methylbutanoyl-CoA <=> 3-Methylcrotonyl-CoA. 3-Methylbutanoyl-CoA + FAD <=> 3-Methylcrotonyl-CoA + FADH2 (R04095, EC 1.3.8.4, 1.3.8.7). Catalysed by acyl-CoA dehydrogenase: acadm; isovaleryl-CoA dehydrogenase: ivd (138199959).
6) 3-Methylcrotonyl-CoA <=> 3-Methylglutaconyl-CoA. ATP + 3-Methylcrotonyl-CoA + HCO3- <=> ADP + Orthophosphate + 3-Methylglutaconyl-CoA (R04138, EC 6.4.1.4). Catalysed by 3-methylcrotonyl-CoA carboxylase alpha subunit: mccc1 (138200406); 3-methylcrotonyl-CoA carboxylase beta subunit: mccc2 (138191499), 138200401.
7) 3-Methylglutaconyl-CoA <=> (S)-3-Hydroxy-3-methylglutaryl-CoA. (S)-3-Hydroxy-3-methylglutaryl-CoA <=> 3-Methylglutaconyl-CoA + H2O (R02085, EC 4.2.1.18). Catalysed by methylglutaconyl-CoA hydratase: auh (138210078).
8) (S)-3-Hydroxy-3-methylglutaryl-CoA <=> Acetoacetate. (S)-3-Hydroxy-3-methylglutaryl-CoA <=> Acetyl-CoA + Acetoacetate (R01360, EC 4.1.3.4). Catalysed by hydroxymethylglutaryl-CoA lyase: hmgcll1 (138195437), hmgcl (138199722).

[Reaction sequence 13]
1) Oxaloacetate <=> Phosphoenolpyruvate. GTP + Oxaloacetate <=> GDP + Phosphoenolpyruvate + CO2 (R00431, EC 4.1.1.32). Catalysed by phosphoenolpyruvate carboxykinase (GTP): 138199170, 138199172, 138199180, 138199198, pck2 (138199388), pck1 (138210467). Alternatively: ITP + Oxaloacetate <=> IDP + Phosphoenolpyruvate + CO2 (R00726, EC 4.1.1.32). Catalysed by phosphoenolpyruvate carboxykinase (GTP): 138199170, 138199172, 138199180, 138199198, pck2, pck1.
2) Phosphoenolpyruvate <=> 2-Phospho-D-glycerate. Reaction R00658 (eno1a, 138194059, eno1b, 138209966, eno3, eno4), as in step 9 of reaction sequence 8.
3) 2-Phospho-D-glycerate <=> 3-Phospho-D-glycerate. Reaction R01518 (pgam1b, 138195353, pgam2, bpgm), as in step 8 of reaction sequence 8.
4) 3-Phospho-D-glycerate <=> 3-Phospho-D-glyceroyl phosphate. Reaction R01512 (pgk1), as in step 7 of reaction sequence 8.
5) 3-Phospho-D-glyceroyl phosphate <=> D-Glyceraldehyde 3-phosphate. Reaction R01061 (gapdh, 138209931, gapdhs), as in step 6 of reaction sequence 8.
6) D-Glyceraldehyde 3-phosphate <=> Glycerone phosphate. Reaction R01015 (tpi1b, 138209967), as in step 5 of reaction sequence 8.
7) Glycerone phosphate + D-Glyceraldehyde 3-phosphate <=> D-Fructose 1,6-bisphosphate. Reaction R01068 (aldocb, aldoab, aldoca, aldob, 138214233), as in step 4 of reaction sequence 8.
8) D-Fructose 1,6-bisphosphate <=> D-Fructose 6-phosphate. D-Fructose 1,6-bisphosphate + H2O <=> D-Fructose 6-phosphate + Orthophosphate (R00762, EC 3.1.3.11). Catalysed by fructose-1,6-bisphosphatase I: fbp2 (138191889), fbp1a (138191920), fbp1b (138209553).

[Reaction sequence 14]
1) (GlcNAc)3 (Man)5 (Asn)1 <=> (GlcNAc)3 (Man)3 (Asn)1. G00013 + 2 H2O <=> G00014 + 2 alpha-D-Mannose (R05984, EC 3.2.1.114). Catalysed by alpha-mannosidase II: man2a2 (138206355), man2a1 (138209199).
2) (GlcNAc)3 (Man)3 (Asn)1 <=> (GlcNAc)4 (Man)3 (Asn)1. UDP-N-acetyl-D-glucosamine + G00014 <=> UDP + G00015 (R05985, EC 2.4.1.143). Catalysed by alpha-1,6-mannosyl-glycoprotein beta-1,2-N-acetylglucosaminyltransferase: mgat2 (138203552), 138203671.
3) (GlcNAc)4 (Man)3 (Asn)1 <=> (GlcNAc)5 (Man)3 (Asn)1. UDP-N-acetyl-D-glucosamine + G00015 <=> UDP + G00019 (R05986, EC 2.4.1.144). Catalysed by beta-1,4-mannosyl-glycoprotein beta-1,4-N-acetylglucosaminyltransferase: mgat3b (138209621).
4) From the product of step 2: (GlcNAc)4 (Man)3 (Asn)1 <=> (GlcNAc)5 (Man)3 (Asn)1. UDP-N-acetyl-D-glucosamine + G00015 <=> UDP + G00020 (R05987, EC 2.4.1.145). Catalysed by alpha-1,3-mannosylglycoprotein beta-1,4-N-acetylglucosaminyltransferase A/B: mgat4b (138194911), mgat4a (138201042), 138211035.
5) (GlcNAc)5 (Man)3 (Asn)1 <=> (GlcNAc)6 (Man)3 (Asn)1. UDP-N-acetyl-D-glucosamine + G00020 <=> UDP + G00021 (R05991, EC 2.4.1.155). Catalysed by alpha-1,3(6)-mannosylglycoprotein beta-1,6-N-acetyl-glucosaminyltransferase: mgat5 (138208506).
6) (GlcNAc)6 (Man)3 (Asn)1 <=> (GlcNAc)7 (Man)3 (Asn)1. UDP-N-acetyl-D-glucosamine + G00021 <=> UDP + G00022 (R05992, EC 2.4.1.201). Catalysed by alpha-1,3-mannosylglycoprotein beta-1,4-N-acetylglucosaminyltransferase C: mgat4c (138206196), 138206449, 138210182.
7) From the product of step 2: (GlcNAc)4 (Man)3 (Asn)1 <=> Core fucose. GDP-L-fucose + G00015 <=> GDP + Core fucose (R05988, EC 2.4.1.68). Catalysed by glycoprotein 6-alpha-L-fucosyltransferase: fut8b (138205660).
8) Core fucose <=> (Gal)2 (GlcNAc)4 (LFuc)1 (Man)3 (Asn)1. 2 UDP-D-galactose + Core fucose <=> 2 UDP + G00017 (R05989, EC 2.4.1.38). Catalysed by beta-1,4-galactosyltransferase 1: 138199448, b4galt1l (138212816); beta-1,4-galactosyltransferase 2: b4galt2 (138203091); beta-1,4-galactosyltransferase 3: b4galt3 (138192900), 138214676.
9) (Gal)2 (GlcNAc)4 (LFuc)1 (Man)3 (Asn)1 <=> DS 3. 2 CMP-N-acetylneuraminate + G00017 <=> 2 CMP + DS 3 (R05990, EC 2.4.3.1). Catalysed by beta-galactoside alpha-2,6-sialyltransferase (sialyltransferase 1): st6gal1 (138194947).

[Reaction sequence 15]
1) AMP <=> IMP. AMP + H2O <=> IMP + Ammonia (R00181, EC 3.5.4.6). Catalysed by AMP deaminase: ampd2b (138192938), ampd1 (138193094), 138200794, ampd3b (138206336), ampd3a (138213373).
2) IMP <=> Inosine. IMP + H2O <=> Inosine + Orthophosphate (R01126, EC 3.1.3.5). Catalysed by 5'-nucleotidase: 138199756, 138199760, nt5c1ab (138199761), 138202268, 138205502, 138206053, nt5c2l1 (138207057), nt5c2b (138208115), nt5c2a (138213557), nt5c1aa (138214518); 5'-nucleotidase: 138200276, 138212288.
3) From the substrate of step 1: AMP <=> Adenosine. AMP + H2O <=> Adenosine + Orthophosphate (R00183, EC 3.1.3.5). Catalysed by 5'-nucleotidase: 138199756, 138199760, nt5c1ab, 138202268, 138205502, 138206053, nt5c2l1, nt5c2b, nt5c2a, nt5c1aa; 5'-nucleotidase: 138200276, 138212288.
4) Adenosine <=> Inosine. Adenosine + H2O <=> Inosine + Ammonia (R01560, EC 3.5.4.4). Catalysed by adenosine deaminase: ada (138193660); purine-nucleoside/S-methyl-5'-thioadenosine phosphorylase / adenosine deaminase: lacc1 (138201564); adenosine deaminase CECR1: ada2a (138206697), ada2b (138207579).
5) Inosine <=> Hypoxanthine. Inosine + Orthophosphate <=> Hypoxanthine + alpha-D-Ribose 1-phosphate (R01863, EC 2.4.2.1). Catalysed by purine-nucleoside phosphorylase: pnp4a (138198540), pnp5a (138212036), pnp6 (138212391), pnp4b (138214478), pnp5b (138215805); purine-nucleoside/S-methyl-5'-thioadenosine phosphorylase / adenosine deaminase: lacc1.
6) Hypoxanthine <=> Xanthine. Hypoxanthine + NAD+ + H2O <=> Xanthine + NADH + H+ (R01768, EC 1.17.1.4). Catalysed by xanthine dehydrogenase/oxidase: xdh (138207073). Alternatively: Hypoxanthine + Oxygen + H2O <=> Xanthine + Hydrogen peroxide (R01769, EC 1.17.3.2). Catalysed by xanthine dehydrogenase/oxidase: xdh.
7) Xanthine <=> Urate. Xanthine + NAD+ + H2O <=> Urate + NADH + H+ (R02103, EC 1.17.1.4). Catalysed by xanthine dehydrogenase/oxidase: xdh. Alternatively: Xanthine + H2O + Oxygen <=> Urate + Hydrogen peroxide (R02107, EC 1.17.3.2). Catalysed by xanthine dehydrogenase/oxidase: xdh.

[Reaction sequence 16]
1) ADP <=> dADP. dADP + Thioredoxin disulfide + H2O <=> Thioredoxin + ADP (R02017, EC 1.17.4.1). Catalysed by ribonucleoside-diphosphate reductase subunit M1: 138195952, 138197375; ribonucleoside-diphosphate reductase subunit M2: rrm2 (138212192), 138212195, rrm2b (138214821).
2) dADP <=> dATP. ATP + dADP <=> ADP + dATP (R01137, EC 2.7.4.6). Catalysed by nucleoside-diphosphate kinase: nme6 (138193811), nme4 (138198123), nme3 (138198386), nme7 (138198995), 138207965, 138209779; adenylate/nucleoside-diphosphate kinase: ak9 (138203411).
3) New starting compound: GDP <=> dGDP. dGDP + Thioredoxin disulfide + H2O <=> GDP + Thioredoxin (R02019, EC 1.17.4.1). Catalysed by ribonucleoside-diphosphate reductase subunit M1: 138195952, 138197375; ribonucleoside-diphosphate reductase subunit M2: rrm2, 138212195, rrm2b.
4) dGDP <=> dGTP. ATP + dGDP <=> ADP + dGTP (R01857, EC 2.7.4.6). Catalysed by nucleoside-diphosphate kinase: nme6, nme4, nme3, nme7, 138207965, 138209779; adenylate/nucleoside-diphosphate kinase: ak9.
5) New starting compound: CDP <=> dCDP. dCDP + Thioredoxin disulfide + H2O <=> Thioredoxin + CDP (R02024, EC 1.17.4.1). Catalysed by ribonucleoside-diphosphate reductase subunit M1: 138195952, 138197375; ribonucleoside-diphosphate reductase subunit M2: rrm2, 138212195, rrm2b.
6) dCDP <=> dCTP. ATP + dCDP <=> ADP + dCTP (R02326, EC 2.7.4.6). Catalysed by nucleoside-diphosphate kinase: nme6, nme4, nme3, nme7, 138207965, 138209779; adenylate/nucleoside-diphosphate kinase: ak9.
7) New starting compound: UDP <=> dUDP. dUDP + Thioredoxin disulfide + H2O <=> Thioredoxin + UDP (R02018, EC 1.17.4.1). Catalysed by ribonucleoside-diphosphate reductase subunit M1: 138195952, 138197375; ribonucleoside-diphosphate reductase subunit M2: rrm2, 138212195, rrm2b.
8) dUDP <=> dUTP. ATP + dUDP <=> ADP + dUTP (R02331, EC 2.7.4.6). Catalysed by nucleoside-diphosphate kinase: nme6, nme4, nme3, nme7, 138207965, 138209779; adenylate/nucleoside-diphosphate kinase: ak9.

This pathway is Metabolic pathways - Embiotoca jacksoni (black perch).
KEGG pathway eja01100
